KBase model GCF_000018205.1: Inorganic Ion Transport and Metabolism
Organism: Rickettsia akari str. Hartford
4 reactions and 2 genes.
The model file names no subsystems; reactions are grouped by the subsystem or pathway that their identifiers have in BiGG, VMH, KEGG or MetaCyc, so a group may be only a fragment of its pathway.

- H2O [cytosol] + ATP [cytosol] + Zn2+ [extracellular space] → ADP [cytosol] + Phosphate [cytosol] + Zn2+ [cytosol] + H+ [cytosol]. zinc transport via ABC system (EC 3.A.1.15.-, 7.2.2.s), encoded by A1C_RS05770 and A1C_RS00260.
- H2O [cytosol] + ATP [cytosol] + fe3 [extracellular space] → ADP [cytosol] + Phosphate [cytosol] + H+ [cytosol] + fe3 [cytosol]. ATP phosphohydrolase (ferric-ion-transporting) (EC 3.6.3.30, 7.2.2.e), no gene assigned.
- Sulfate + H+ → 2 O2 + H2S in the cytosol. Hydrogen sulfide oxidation, no gene assigned.
- H2O [cytosol] + ATP [cytosol] + Phosphate [extracellular space] → ADP [cytosol] + 2 Phosphate [cytosol] + H+ [cytosol]. phosphate-transporting ATPase (EC 3.6.3.27, 3.A.1.7.-, 7.3.2.1), no gene assigned.

Genes: A1C_RS05770, A1C_RS00260